Staphylococcus aureus subsp. aureus Mu3 SEED model (ModelSEED/ProjectNotebooks): Butanol Biosynthesis
Organism: Staphylococcus aureus subsp. aureus Mu3
3 reactions and 4 genes.

- (S)-3-Hydroxybutyryl-CoA ⇌ H2O + Crotonyl-CoA in the cytosol. (S)-3-Hydroxybutanoyl-CoA hydro-lyase (EC 4.2.1.17), encoded by peg.210.
- NADH + H+ + Crotonyl-CoA → NAD + Butyryl-CoA in the cytosol. Butanoyl-CoA:(acceptor) 2,3-oxidoreductase (EC 1.3.1.44), encoded by (peg.2098) or (peg.156).
- Acetyl-CoA + Formate ⇌ CoA + Pyruvate in the cytosol. Acetyl-CoA:formate C-acetyltransferase (EC 2.3.1.54), encoded by peg.204.